Riboflavin metabolism in Saccharomyces cerevisiae S288C
Subsystem of The Consensus Genome-Scale Metabolic Model of Yeast (hongzhonglu/digital_cell_course), a genome-scale metabolic model of Saccharomyces cerevisiae S288C. It holds 9 reactions and 8 genes.

1. 3,4-dihydroxy-2-butanone-4-phosphate synthase, EC 4.1.99.12
   D-ribulose 5-phosphate → 2-hydroxy-3-oxobutyl phosphate + formate + H+  (cytoplasm)
   Genes: RIB3
   Evidence: PMID 12595523

2. riboflavin synthase, EC 2.5.1.78
   2-hydroxy-3-oxobutyl phosphate + 5-amino-6-(D-ribitylamino)uracil → 6,7-dimethyl-8-(1-D-ribityl)lumazine + H+ + 2 H2O + phosphate  (cytoplasm)
   Genes: RIB4
   Note: model.S(601,738) curated (PR #222)

3. riboflavin synthase, EC 2.5.1.9
   2 6,7-dimethyl-8-(1-D-ribityl)lumazine + H+ → 5-amino-6-(D-ribitylamino)uracil + riboflavin  (cytoplasm)
   Genes: RIB5
   Note: model.S(601,739) curated (PR #222)

4. riboflavin-5-phosphate phosphohydrolase, EC 3.1.3.2
   FMN + H2O ⇌ phosphate + riboflavin  (cytoplasm)
   Genes: DIA3
   Note: added after new annotation (PR #142)

5. FMN adenylyltransferase, EC 2.7.7.2
   ATP + FMN + H+ → diphosphate + FAD  (cytoplasm)
   Genes: FAD1

6. GTP cyclohydrolase II, EC 3.5.4.25
   GTP + 3 H2O → 2,5-diamino-4-hydroxy-6-(5-phosphoribosylamino)pyrimidine + diphosphate + formate + 2 H+  (cytoplasm)
   Genes: RIB1

7. 2,5-diamino-6-ribosylamino-4(3H)-pyrimidinone 5'-phosphate reductase (NADPH), EC 1.1.1.302
   2,5-diamino-4-hydroxy-6-(5-phosphoribosylamino)pyrimidine + H+ + NADPH → 2,5-diamino-6-(5-phosphono)ribitylamino-4(3H)-pyrimidinone + NADP(+)  (cytoplasm)
   Genes: RIB7
   Evidence: PMID 9068650

8. 2,5-diamino-6-ribitylamino-4(3H)-pyrimidinone 5'-phosphate deaminase, EC 3.5.4.26, 5.4.99.28
   2,5-diamino-6-(5-phosphono)ribitylamino-4(3H)-pyrimidinone + H+ + H2O → 5-amino-6-(5-phosphoribitylamino)uracil + ammonium  (cytoplasm)
   Genes: RIB2
   Evidence: PMID 9068650
   Note: KEGG ID curated (PR #220)

9. pyrimidine phosphatase
   5-amino-6-(5-phosphoribitylamino)uracil + H2O → 5-amino-6-(D-ribitylamino)uracil + phosphate  (cytoplasm)

Genes: RIB2, RIB7, RIB3, FAD1, RIB1, RIB4, RIB5, DIA3